Arginine and proline metabolism in Methanosarcina acetivorans C2A
Subsystem of iST807 (jplfaria/play), a genome-scale metabolic model of Methanosarcina acetivorans C2A. It holds 22 reactions and 25 genes.
The model file names no subsystems; reactions are grouped by the subsystem or pathway that their identifiers have in BiGG, VMH, KEGG or MetaCyc, so a group may be only a fragment of its pathway.

1. Carbamoyl-phosphate synthase (glutamine-hydrolysing), EC 6.3.5.5
   gln-L + hco3 + h2o + 2 atp => pi + 2 adp + glu-L + cbp + 2 h  (cytoplasm)
   Genes: carB and carA

2. Ornithine carbamoyltransferase, EC 2.1.3.3
   cbp + orn <=> h + citr-L + pi  (cytoplasm)
   Genes: argF

3. Argininosuccinate synthase, EC 6.3.4.5
   citr-L + asp-L + atp => amp + ppi + argsuc + h  (cytoplasm)
   Genes: MA_RS11125

4. Argininosuccinate lyase, EC 4.3.2.1
   argsuc <=> arg-L + fum  (cytoplasm)
   Genes: argH

5. Arginine decarboxylase, EC 4.1.1.19
   h + arg-L => co2 + agm  (cytoplasm)
   Genes: MA_RS15770 or MA_RS18280

6. Agmatinase, EC 3.5.3.11
   agm + h2o <=> urea + ptrc  (cytoplasm)
   Genes: speB

7. 4-aminobutyrate transaminase, EC 2.6.1.19
   4abut + akg <=> sucsal + glu-L  (cytoplasm)
   Genes: MA_RS15010

8. N-acetylglutamate synthase, EC 2.3.1.1
   accoa + glu-L => h + coa + acglu  (cytoplasm)
   Genes: argJ or MA_RS22670

9. Acetylglutamate kinase, EC 2.7.2.8
   acglu + atp <=> adp + acg5p  (cytoplasm)
   Genes: argB

10. N-acetyl-g-glutamyl-phosphate reductase, EC 1.2.1.38
   h + acg5p + nadph <=> pi + acg5sa + nadp  (cytoplasm)
   Genes: argC

11. Acetylornithine transaminase, EC 2.6.1.11
   acg5sa + glu-L <=> akg + acorn  (cytoplasm)
   Genes: MA_RS00620

12. Glutamate 5-kinase, EC 2.7.2.11
   atp + glu-L <=> glu5p + adp  (cytoplasm)
   Genes: proB

13. Glutamate 5 semialdehyde dehydrogenase, EC 1.2.1.41
   glu5p + nadh + h => pi + glu5sa + nad  (cytoplasm)
   Genes: MA_RS21395

14. Succinate-semialdehyde dehydrogenase (NAD), EC 1.2.1.16, 1.2.1.24
   nad + sucsal + h2o => succ + nadh + 2 h  (cytoplasm)
   Genes: MA_RS03690 or MA_RS07045

15. Succinate-semialdehyde dehydrogenase (NADP), EC 1.2.1.16, 1.2.1.79
   nadp + h2o + sucsal => succ + nadph + 2 h  (cytoplasm)
   Genes: MA_RS03690 or MA_RS07045

16. 5  methylthioadenosine phosphorylase, EC 2.4.2.28
   5mta + pi => ade + 5mdr1p  (cytoplasm)
   Genes: mtnP

17. 5-methylthioribose-1-phosphate isomerase, EC 5.3.1.23
   5mdr1p <=> 5mdru1p  (cytoplasm)
   Genes: MA_RS00390

18. Ornithine cyclodeaminase, EC 4.3.1.12
   orn => pro-L + nh4  (cytoplasm)
   Genes: ala

19. Pyrroline-5-carboxylate reductase(nadh), EC 1.5.1.2, 1.5.99.8
   nad + pro-L <=> 2 h + 1pyr5c + nadh  (cytoplasm)
   Genes: pylD or proC

20. Ornithine Decarboxylase, EC 4.1.1.17
   h + orn => co2 + ptrc  (cytoplasm)
   Genes: MA_RS14275

21. 4-Aminobutyraldehyde:NAD+ oxidoreductase
   4abutn + nadp + h2o => 4abut + nadph + 2 h  (cytoplasm)
   Genes: MA_RS15015

22. 4-aminobutanal:NAD+ 1-oxidoreductase
   4abutn + nad + h2o => 4abut + nadh + 2 h  (cytoplasm)
   Genes: MA_RS15015

Genes: MA_RS15010, argB, argJ, MA_RS22670, MA_RS00620, speB, argC, MA_RS15770, MA_RS18280, argH, MA_RS11125, carB, carA, MA_RS21395, proB, mtnP, MA_RS00390, argF, ala, MA_RS14275, pylD, proC, MA_RS15015, MA_RS03690, MA_RS07045